Pathway: Phenylalanine, tyrosine and tryptophan biosynthesis - Legionella pneumophila 2300/99 Alcoy (serogroup 1)
KEGG pathway lpa00400
Organism: Legionella pneumophila 2300/99 Alcoy (serogroup 1) (Prokaryotes > Bacteria > other Gammaproteobacteria > Legionella)
Derived from the reference map by orthology, which does not show that the pathway is active here.
Class: Metabolism > Amino acid metabolism

[Shikimate pathway, phosphoenolpyruvate + erythrose-4P => chorismate (module M00022, complete in this genome)]
1. Phosphoenolpyruvate + D-Erythrose 4-phosphate => 2-Dehydro-3-deoxy-D-arabino-heptonate 7-phosphate. Phosphoenolpyruvate + D-Erythrose 4-phosphate + H2O <=> 2-Dehydro-3-deoxy-D-arabino-heptonate 7-phosphate + Orthophosphate (R01826, EC 2.5.1.54). Catalysed by 3-deoxy-7-phosphoheptulonate synthase: aroG (lpa_02959), lpa_00098, lpa_03695, lpa_03410.
2. 2-Dehydro-3-deoxy-D-arabino-heptonate 7-phosphate => 3-Dehydroquinate. 2-Dehydro-3-deoxy-D-arabino-heptonate 7-phosphate <=> 3-Dehydroquinate + Orthophosphate (R03083, EC 4.2.3.4). Catalysed by 3-dehydroquinate synthase: aroB (lpa_01407).
3. 3-Dehydroquinate <=> 3-Dehydroshikimate. 3-Dehydroquinate <=> 3-Dehydroshikimate + H2O (R03084, EC 4.2.1.10). Catalysed by 3-dehydroquinate dehydratase II: aroQ (lpa_00711).
4. 3-Dehydroshikimate <=> Shikimate. Shikimate + NADP+ <=> 3-Dehydroshikimate + NADPH + H+ (R02413, EC 1.1.1.25). Catalysed by shikimate dehydrogenase: lpa_04080.
5. Shikimate => Shikimate 3-phosphate. ATP + Shikimate <=> ADP + Shikimate 3-phosphate (R02412, EC 2.7.1.71). Catalysed by shikimate kinase: aroK (lpa_01405).
6. Shikimate 3-phosphate <=> 5-O-(1-Carboxyvinyl)-3-phosphoshikimate. Phosphoenolpyruvate + Shikimate 3-phosphate <=> Orthophosphate + 5-O-(1-Carboxyvinyl)-3-phosphoshikimate (R03460, EC 2.5.1.19). Catalysed by 3-phosphoshikimate 1-carboxyvinyltransferase: aroA (lpa_02083).
7. 5-O-(1-Carboxyvinyl)-3-phosphoshikimate => Chorismate. 5-O-(1-Carboxyvinyl)-3-phosphoshikimate <=> Chorismate + Orthophosphate (R01714, EC 4.2.3.5). Catalysed by chorismate synthase: aroC (lpa_03301).

[Tryptophan biosynthesis, chorismate => tryptophan (module M00023, complete in this genome)]
1. Chorismate => Anthranilate. Chorismate + Ammonia <=> Anthranilate + Pyruvate + H2O (R00985, EC 4.1.3.27). Catalysed by anthranilate synthase component II: pabA (lpa_01268); anthranilate synthase: trpE (lpa_02515). Alternatively: Chorismate + L-Glutamine <=> Anthranilate + Pyruvate + L-Glutamate (R00986, EC 4.1.3.27). Catalysed by anthranilate synthase component II: pabA; anthranilate synthase: trpE.
2. Anthranilate <=> N-(5-Phospho-D-ribosyl)anthranilate. N-(5-Phospho-D-ribosyl)anthranilate + Diphosphate <=> Anthranilate + 5-Phospho-alpha-D-ribose 1-diphosphate (R01073, EC 2.4.2.18). Catalysed by anthranilate phosphoribosyltransferase: lpa_01267.
3. N-(5-Phospho-D-ribosyl)anthranilate <=> 1-(2-Carboxyphenylamino)-1-deoxy-D-ribulose 5-phosphate (R03509, EC 5.3.1.24). Catalysed by phosphoribosylanthranilate isomerase: trpF (lpa_01942).
4. 1-(2-Carboxyphenylamino)-1-deoxy-D-ribulose 5-phosphate <=> Indoleglycerol phosphate. 1-(2-Carboxyphenylamino)-1-deoxy-D-ribulose 5-phosphate <=> Indoleglycerol phosphate + CO2 + H2O (R03508, EC 4.1.1.48). Catalysed by indole-3-glycerol phosphate synthase: trpC (lpa_01266).
5. Indoleglycerol phosphate <=> L-Tryptophan. L-Serine + Indoleglycerol phosphate <=> L-Tryptophan + D-Glyceraldehyde 3-phosphate + H2O (R02722, EC 4.2.1.20). Catalysed by tryptophan synthase alpha chain: trpA (lpa_01944); tryptophan synthase beta chain: trpB (lpa_01943).

[Further reactions]
* Prephenate => Phenylpyruvate. Prephenate <=> Phenylpyruvate + H2O + CO2 (R01373, EC 4.2.1.51). Catalysed by prephenate dehydratase: pheA (lpa_03696).
* Phenylpyruvate <=> L-Phenylalanine. L-Phenylalanine + 2-Oxoglutarate <=> Phenylpyruvate + L-Glutamate (R00694, EC 2.6.1.1, 2.6.1.9). Catalysed by aspartate aminotransferase: lpa_00114, aspB (lpa_03698); histidinol-phosphate aminotransferase: hisC (lpa_01856), hisC (lpa_02915).
* 3-(4-Hydroxyphenyl)pyruvate <=> L-Tyrosine. L-Tyrosine + 2-Oxoglutarate <=> 3-(4-Hydroxyphenyl)pyruvate + L-Glutamate (R00734, EC 2.6.1.1, 2.6.1.9). Catalysed by aspartate aminotransferase: lpa_00114, aspB; histidinol-phosphate aminotransferase: hisC.
* L-Arogenate => L-Phenylalanine. L-Arogenate <=> L-Phenylalanine + H2O + CO2 (R00691, EC 4.2.1.51). Catalysed by prephenate dehydratase: pheA.
* Indoleglycerol phosphate <=> Indole. Indoleglycerol phosphate <=> Indole + D-Glyceraldehyde 3-phosphate (R02340, EC 4.2.1.20). Catalysed by tryptophan synthase alpha chain: trpA; tryptophan synthase beta chain: trpB.
* Indole => L-Tryptophan. L-Serine + Indole <=> L-Tryptophan + H2O (R00674, EC 4.2.1.20). Catalysed by tryptophan synthase alpha chain: trpA; tryptophan synthase beta chain: trpB.
* L-Phenylalanine => L-Tyrosine. Tetrahydrobiopterin + L-Phenylalanine + Oxygen <=> Dihydrobiopterin + L-Tyrosine + H2O (R01795, EC 1.14.16.1). Catalysed by phenylalanine-4-hydroxylase: lpa_03875.

[Modules complete in this genome]
* Shikimate pathway, phosphoenolpyruvate + erythrose-4P => chorismate (M00022)
* Tryptophan biosynthesis, chorismate => tryptophan (M00023)
